Pathway: Purine metabolism - Kitasatospora sp. NA04385
KEGG pathway kis00230
Organism: Kitasatospora sp. NA04385 (Prokaryotes > Bacteria > Actinomycetota > Kitasatospora)
The steps and any description are KEGG's general ones. This genome's genes are matched to them by orthology.
Only part of this genome's gene assignments is listed here.
Class: Metabolism > Nucleotide metabolism

Purine degradation, xanthine => urea (module M00546, complete in this genome):
1. Xanthine => Urate. Xanthine + NAD+ + H2O <=> Urate + NADH + H+ (R02103, EC 1.17.1.4). Catalysed by xanthine dehydrogenase YagT iron-sulfur-binding subunit: HUT16_01735.
2. Urate => 5-Hydroxyisourate. Urate + Oxygen + H2O <=> 5-Hydroxyisourate + Hydrogen peroxide (R02106, EC 1.7.3.3). Catalysed by urate oxidase: pucL (HUT16_29980).
3. 5-Hydroxyisourate => 5-Hydroxy-2-oxo-4-ureido-2,5-dihydro-1H-imidazole-5-carboxylate. 5-Hydroxyisourate + H2O <=> 5-Hydroxy-2-oxo-4-ureido-2,5-dihydro-1H-imidazole-5-carboxylate (R06601, EC 3.5.2.17). Catalysed by 5-hydroxyisourate hydrolase: uraH (HUT16_29985).
4. 5-Hydroxy-2-oxo-4-ureido-2,5-dihydro-1H-imidazole-5-carboxylate => (S)-Allantoin. Reaction R06604.
5. (S)-Allantoin <=> Allantoate. (S)-Allantoin + H2O <=> Allantoate (R02425, EC 3.5.2.5). Catalysed by allantoinase: allB (HUT16_30020).
6. Allantoate <=> Urea. Allantoate + H2O <=> (S)-Ureidoglycolate + Urea (R02422, EC 3.5.3.4). Catalysed by allantoicase: alc (HUT16_30025).

Adenine ribonucleotide biosynthesis, IMP => ADP,ATP (module M00049, complete in this genome):
1. IMP => N6-(1,2-Dicarboxyethyl)-AMP. GTP + IMP + L-Aspartate <=> GDP + Orthophosphate + N6-(1,2-Dicarboxyethyl)-AMP (R01135, EC 6.3.4.4). Catalysed by adenylosuccinate synthase: HUT16_19195.
2. N6-(1,2-Dicarboxyethyl)-AMP => AMP. N6-(1,2-Dicarboxyethyl)-AMP <=> Fumarate + AMP (R01083, EC 4.3.2.2). Catalysed by adenylosuccinate lyase: HUT16_32290.
3. AMP <=> ADP. ATP + AMP <=> 2 ADP (R00127, EC 2.7.4.3). Catalysed by adenylate kinase: HUT16_13710.
4. ADP <=> ATP. ATP + NDP <=> ADP + Nucleoside triphosphate (R00331, EC 2.7.4.6). Catalysed by nucleoside-diphosphate kinase: ndk (HUT16_11230).

Adenine ribonucleotide degradation, AMP => Urate (module M00958, partly present):
1. AMP => IMP. Reaction R00181.
2. IMP => Inosine. IMP + H2O <=> Inosine + Orthophosphate (R01126, EC 3.1.3.5). Catalysed by 5'-nucleotidase: HUT16_11975.
3. From the substrate of step 1: AMP => Adenosine. AMP + H2O <=> Adenosine + Orthophosphate (R00183, EC 3.1.3.5). Catalysed by 5'-nucleotidase: HUT16_11975.
4. Adenosine => Inosine. Adenosine + H2O <=> Inosine + Ammonia (R01560, EC 3.5.4.4). Catalysed by adenosine deaminase: HUT16_28785; purine-nucleoside/S-methyl-5'-thioadenosine phosphorylase / adenosine deaminase: pgeF (HUT16_09075).
5. Inosine <=> Hypoxanthine. Inosine + Orthophosphate <=> Hypoxanthine + alpha-D-Ribose 1-phosphate (R01863, EC 2.4.2.1). Catalysed by purine-nucleoside/S-methyl-5'-thioadenosine phosphorylase / adenosine deaminase: pgeF; purine/pyrimidine-nucleoside phosphorylase: HUT16_35450.
6. Hypoxanthine => Xanthine. Hypoxanthine + NAD+ + H2O <=> Xanthine + NADH + H+ (R01768, EC 1.17.1.4). Catalysed by xanthine dehydrogenase YagT iron-sulfur-binding subunit: HUT16_01735.
7. Xanthine => Urate. Reaction R02103 (HUT16_01735), as in step 1 of module M00546.

Guanine ribonucleotide biosynthesis, IMP => GDP,GTP (module M00050, partly present):
1. IMP => Xanthosine 5'-phosphate. Reaction R01130.
2. Xanthosine 5'-phosphate => GMP. ATP + Xanthosine 5'-phosphate + Ammonia <=> AMP + Diphosphate + GMP (R01230, EC 6.3.5.2). Catalysed by GMP synthase (glutamine-hydrolysing): guaA (HUT16_13455). Alternatively: ATP + Xanthosine 5'-phosphate + L-Glutamine + H2O <=> AMP + Diphosphate + GMP + L-Glutamate (R01231, EC 6.3.5.2). Catalysed by GMP synthase (glutamine-hydrolysing): guaA.
3. GMP <=> GDP. ATP + GMP <=> ADP + GDP (R00332, EC 2.7.4.8). Catalysed by guanylate kinase: gmk (HUT16_05590).
4. GDP <=> GTP. ATP + GDP <=> ADP + GTP (R00330, EC 2.7.4.6). Catalysed by nucleoside-diphosphate kinase: ndk.

Guanine ribonucleotide degradation, GMP => Urate (module M00959, partly present):
1. GMP => Guanosine. GMP + H2O <=> Guanosine + Orthophosphate (R01227, EC 3.1.3.5). Catalysed by 5'-nucleotidase: HUT16_11975.
2. Guanosine <=> Guanine. Guanosine + Orthophosphate <=> Guanine + alpha-D-Ribose 1-phosphate (R02147, EC 2.4.2.1). Catalysed by purine-nucleoside/S-methyl-5'-thioadenosine phosphorylase / adenosine deaminase: pgeF; purine/pyrimidine-nucleoside phosphorylase: HUT16_35450.
3. Guanine => Xanthine. Reaction R01676.
4. Xanthine => Urate. Reaction R02103 (HUT16_01735), as in step 1 of module M00546.

Further reactions:
* 5-Phospho-alpha-D-ribose 1-diphosphate + L-Glutamine => 5-Phosphoribosylamine. 5-Phosphoribosylamine + Diphosphate + L-Glutamate <=> L-Glutamine + 5-Phospho-alpha-D-ribose 1-diphosphate + H2O (R01072, EC 2.4.2.14). Catalysed by amidophosphoribosyltransferase: HUT16_19205.
* 5-Phosphoribosylamine => 5'-Phosphoribosylglycinamide. ATP + 5-Phosphoribosylamine + Glycine <=> ADP + Orthophosphate + 5'-Phosphoribosylglycinamide (R04144, EC 6.3.4.13). Catalysed by phosphoribosylamine---glycine ligase: purD (HUT16_18065).
* 5'-Phosphoribosyl-N-formylglycinamide => 2-(Formamido)-N1-(5'-phosphoribosyl)acetamidine. ATP + 5'-Phosphoribosyl-N-formylglycinamide + L-Glutamine + H2O <=> ADP + Orthophosphate + 2-(Formamido)-N1-(5'-phosphoribosyl)acetamidine + L-Glutamate (R04463, EC 6.3.5.3). Catalysed by phosphoribosylformylglycinamidine synthase subunit PurS: purS (HUT16_18010); phosphoribosylformylglycinamidine synthase subunit PurQ / glutaminase: purQ (HUT16_18005); phosphoribosylformylglycinamidine synthase subunit PurL: purL (HUT16_18000).
* 5-Carboxyamino-1-(5-phospho-D-ribosyl)imidazole <=> 1-(5-Phospho-D-ribosyl)-5-amino-4-imidazolecarboxylate (R07405, EC 5.4.99.18). Catalysed by 5-(carboxyamino)imidazole ribonucleotide mutase: purE (HUT16_12785).
* 1-(5'-Phosphoribosyl)-5-amino-4-(N-succinocarboxamide)-imidazole <=> 1-(5'-Phosphoribosyl)-5-amino-4-imidazolecarboxamide. 1-(5'-Phosphoribosyl)-5-amino-4-(N-succinocarboxamide)-imidazole <=> Fumarate + 1-(5'-Phosphoribosyl)-5-amino-4-imidazolecarboxamide (R04559, EC 4.3.2.2). Catalysed by adenylosuccinate lyase: HUT16_32290.
* Hypoxanthine => IMP. IMP + Diphosphate <=> Hypoxanthine + 5-Phospho-alpha-D-ribose 1-diphosphate (R01132, EC 2.4.2.8). Catalysed by hypoxanthine phosphoribosyltransferase: hpt (HUT16_20095).
* dAMP <=> dADP. ATP + dAMP <=> ADP + dADP (R01547, EC 2.7.4.3). Catalysed by adenylate kinase: HUT16_13710.
* dADP <=> dATP. ATP + dADP <=> ADP + dATP (R01137, EC 2.7.4.6). Catalysed by nucleoside-diphosphate kinase: ndk.
* dAMP <=> Deoxyadenosine. dAMP + H2O <=> Deoxyadenosine + Orthophosphate (R02088, EC 3.1.3.5). Catalysed by 5'-nucleotidase: HUT16_11975.
* Deoxyadenosine => Deoxyinosine. Deoxyadenosine + H2O <=> Deoxyinosine + Ammonia (R02556, EC 3.5.4.4). Catalysed by adenosine deaminase: HUT16_28785.
* Adenosine <=> Adenine. Adenosine + Orthophosphate <=> Adenine + alpha-D-Ribose 1-phosphate (R01561, EC 2.4.2.1). Catalysed by purine-nucleoside/S-methyl-5'-thioadenosine phosphorylase / adenosine deaminase: pgeF; purine/pyrimidine-nucleoside phosphorylase: HUT16_35450.
* Xanthine => Xanthosine 5'-phosphate. Xanthosine 5'-phosphate + Diphosphate <=> Xanthine + 5-Phospho-alpha-D-ribose 1-diphosphate (R02142, EC 2.4.2.8). Catalysed by hypoxanthine phosphoribosyltransferase: hpt.
* Xanthosine 5'-phosphate => Xanthosine. Xanthosine 5'-phosphate + H2O <=> Xanthosine + Orthophosphate (R02719, EC 3.1.3.5). Catalysed by 5'-nucleotidase: HUT16_11975.
* Xanthosine <=> Xanthine. Xanthosine + Orthophosphate <=> Xanthine + alpha-D-Ribose 1-phosphate (R02297, EC 2.4.2.1). Catalysed by purine/pyrimidine-nucleoside phosphorylase: HUT16_35450.
* Urea => HCO3- + Ammonia. Urea + 2 H2O <=> HCO3- + 2 Ammonia (R13420, EC 3.5.1.5). Catalysed by urease subunit gamma/beta: ureA (HUT16_08320).
* 3',5'-Cyclic AMP => AMP. 3',5'-Cyclic AMP + H2O <=> AMP (R00191, EC 3.1.4.53). Catalysed by 3',5'-cyclic-AMP phosphodiesterase: HUT16_04915.
* Guanine => GMP. GMP + Diphosphate <=> Guanine + 5-Phospho-alpha-D-ribose 1-diphosphate (R01229, EC 2.4.2.8). Catalysed by hypoxanthine phosphoribosyltransferase: hpt.
* dGDP <=> dGTP. ATP + dGDP <=> ADP + dGTP (R01857, EC 2.7.4.6). Catalysed by nucleoside-diphosphate kinase: ndk.
* dGTP => dGMP. dGTP + H2O <=> dGMP + Diphosphate (R01855, EC 3.6.1.-). Catalysed by XTP/dITP diphosphohydrolase: rdgB (HUT16_12080).
* dGMP <=> Deoxyguanosine. dGMP + H2O <=> Deoxyguanosine + Orthophosphate (R01968, EC 3.1.3.5). Catalysed by 5'-nucleotidase: HUT16_11975.
* dGMP <=> dGDP. ATP + dGMP <=> ADP + dGDP (R02090, EC 2.7.4.8). Catalysed by guanylate kinase: gmk.
* N6-Succino-2-amino-2'-deoxyadenylate => dZMP. N6-Succino-2-amino-2'-deoxyadenylate <=> dZMP + Fumarate (R12851, EC 4.3.2.2). Catalysed by adenylosuccinate lyase: HUT16_32290.
* dZMP => dZDP. dZMP + ATP <=> dZDP + ADP (R12852, EC 2.7.4.8). Catalysed by guanylate kinase: gmk.
* dZDP => dZTP. dZDP + ATP <=> dZTP + ADP (R12853, EC 2.7.4.6). Catalysed by nucleoside-diphosphate kinase: ndk.
* dGTP => Deoxyguanosine. dGTP + H2O <=> Deoxyguanosine + Triphosphate (R01856, EC 3.1.5.1). Catalysed by dGTPase: HUT16_10755.
* GTP => Guanosine 3'-diphosphate 5'-triphosphate. ATP + GTP <=> AMP + Guanosine 3'-diphosphate 5'-triphosphate (R00429, EC 2.7.6.5). Catalysed by GTP diphosphokinase / guanosine-3',5'-bis(diphosphate) 3'-diphosphatase: HUT16_24910.
* Guanosine 3',5'-bis(diphosphate) <=> GDP. Guanosine 3',5'-bis(diphosphate) + H2O <=> GDP + Diphosphate (R00336, EC 3.1.7.2). Catalysed by GTP diphosphokinase / guanosine-3',5'-bis(diphosphate) 3'-diphosphatase: HUT16_24910.
* IDP <=> ITP. ATP + IDP <=> ADP + ITP (R00722, EC 2.7.4.6). Catalysed by nucleoside-diphosphate kinase: ndk.
* ITP => IMP. ITP + H2O <=> IMP + Diphosphate (R00720, EC 3.6.1.66). Catalysed by XTP/dITP diphosphohydrolase: rdgB.
* XTP => Xanthosine 5'-phosphate. XTP + H2O <=> Xanthosine 5'-phosphate + Diphosphate (R02720, EC 3.6.1.66). Catalysed by XTP/dITP diphosphohydrolase: rdgB.
* dIDP <=> dITP. ATP + dIDP <=> ADP + dITP (R03530, EC 2.7.4.6). Catalysed by nucleoside-diphosphate kinase: ndk.
* dITP => 2'-Deoxyinosine 5'-phosphate. dITP + H2O <=> 2'-Deoxyinosine 5'-phosphate + Diphosphate (R03531, EC 3.6.1.66). Catalysed by XTP/dITP diphosphohydrolase: rdgB.
* Sulfate => Adenylyl sulfate. ATP + Sulfate <=> Diphosphate + Adenylyl sulfate (R00529, EC 2.7.7.4). Catalysed by sulfate adenylyltransferase subunit 2: cysD (HUT16_08455).
* Adenylyl sulfate => 3'-Phosphoadenylyl sulfate. ATP + Adenylyl sulfate <=> ADP + 3'-Phosphoadenylyl sulfate (R00509, EC 2.7.1.25). Catalysed by adenylylsulfate kinase: cysC (HUT16_08450).

Modules complete in this genome:
* De novo purine biosynthesis, PRPP + glutamine => IMP (M00048)
* Adenine ribonucleotide biosynthesis, IMP => ADP,ATP (M00049)
* Purine degradation, xanthine => urea (M00546)
